One subsystem of 371601.0 (lanl/friendlyNets), a genome-scale metabolic model of Bacteroides xylanisolvens: 98 reactions and 83 genes.
The model file names no subsystems; reactions are grouped by the subsystem or pathway that their identifiers have in BiGG, VMH, KEGG or MetaCyc, so a group may be only a fragment of its pathway.

1. ADNt2r
   H+ [extracellular space] + Adenosine [extracellular space] <=> Adenosine [cytosol] + H+ [cytosol]
   Genes: UYI73615.1

2. Transport of dicarboxylates, extracellular, EC 2.A.56.-.-
   Fumarate [extracellular space] + H+ [extracellular space] <=> Fumarate [cytosol] + H+ [cytosol]
   Genes: UYI72795.1

3. hydrogenase (ubiquinone-8: 2 protons) (periplasm), EC 1.18.99.1
   H2 [cytosol] + Ubiquinone-8 [cytosol] + 2 H+ [cytosol] => Ubiquinol-8 [cytosol] + 2 H+ [extracellular space]
   Genes: UYI72706.1

4. Transport of succinate, extracellular, EC 2.A.56.-.-
   Succinate [extracellular space] + H+ [extracellular space] <=> Succinate [cytosol] + H+ [cytosol]
   Genes: UYI72795.1

5. Lead (Pb+2) ABC transporter
   Pb [cytosol] + H2O [cytosol] + ATP [cytosol] => Pb [extracellular space] + ADP [cytosol] + Phosphate [cytosol] + H+ [cytosol]
   Genes: UYI75439.1 or UYI72634.1

6. oligopeptide-transporting ATPase, EC 3.6.3.23, 3.A.1.5.-
   L-alanylglycine [extracellular space] + H2O [cytosol] + ATP [cytosol] => L-alanylglycine [cytosol] + ADP [cytosol] + Phosphate [cytosol] + H+ [cytosol]
   Genes: UYI75587.1

7. deoxyuridine transport in via proton symport (periplasm)
   Deoxyuridine [extracellular space] + H+ [extracellular space] <=> Deoxyuridine [cytosol] + H+ [cytosol]
   Genes: UYI73615.1

8. Dipeptide transport via ABC system (ala-thr), EC 3.A.1.5.-
   ala-L-Thr-L [extracellular space] + H2O [cytosol] + ATP [cytosol] => ala-L-Thr-L [cytosol] + ADP [cytosol] + Phosphate [cytosol] + H+ [cytosol]
   Genes: UYI75587.1

9. phosphate ABC transporter permease protein
   PPi [cytosol] + H+ [cytosol] => PPi [extracellular space] + H+ [extracellular space]
   Genes: UYI73360.1 or UYI76050.1

10. Dipeptide transport via ABC system (ala-glu), EC 3.A.1.5.-
   ala-L-glu-L [extracellular space] + H2O [cytosol] + ATP [cytosol] => ala-L-glu-L [cytosol] + ADP [cytosol] + Phosphate [cytosol] + H+ [cytosol]
   Genes: UYI75587.1

11. Na+/Proline-L symporter
   L-Proline [extracellular space] + Na+ [extracellular space] <=> L-Proline [cytosol] + Na+ [cytosol]
   Genes: UYI73191.1

12. Cadmium-translocating P-type ATPase, EC 3.6.3.3, 3.6.3.46, 3.A.3.-.-
   Cd2+ [cytosol] + H2O [cytosol] + ATP [cytosol] => Cd2+ [extracellular space] + ADP [cytosol] + Phosphate [cytosol] + H+ [cytosol]
   Genes: UYI75439.1 or UYI72634.1

13. cadminum transport out via antiport
   H+ [extracellular space] + K+ [extracellular space] + Cd2+ [cytosol] <=> H+ [cytosol] + K+ [cytosol] + Cd2+ [extracellular space]
   Genes: UYI76657.1

14. Cob(1)alamin transport via ABC system (periplasm), EC 3.6.3.33
   Cbl [extracellular space] + H2O [cytosol] + ATP [cytosol] => Cbl [cytosol] + ADP [cytosol] + Phosphate [cytosol] + H+ [cytosol]
   Genes: UYI73828.1 or UYI73826.1 or UYI75848.1 or UYI73827.1 or UYI75849.1 or UYI73825.1 or UYI75847.1

15. INSt2r
   Inosine [extracellular space] + H+ [extracellular space] <=> H+ [cytosol] + Inosine [cytosol]
   Genes: UYI73615.1

16. H2Ot5
   H2O [cytosol] => H2O [extracellular space]
   Genes: UYI73292.1

17. Transport of cytidine, extracellular
   Cytidine [extracellular space] + H+ [extracellular space] <=> H+ [cytosol] + Cytidine [cytosol]
   Genes: UYI73615.1

18. Transport of thymidine, extracellular
   Thymidine [extracellular space] + H+ [extracellular space] <=> Thymidine [cytosol] + H+ [cytosol]
   Genes: UYI73615.1

19. chromate transport out via proton antiport, EC 2.A.51.-.-
   chromate [cytosol] + H+ [extracellular space] <=> chromate [extracellular space] + H+ [cytosol]
   Genes: UYI76173.1 or UYI75252.1 or UYI76172.1 or UYI75251.1

20. oligopeptide-transporting ATPase, EC 3.6.3.23, 3.A.1.5.-
   Cys-Gly [extracellular space] + H2O [cytosol] + ATP [cytosol] => Cys-Gly [cytosol] + ADP [cytosol] + Phosphate [cytosol] + H+ [cytosol]
   Genes: UYI75587.1

21. Ammonia transport via diffusion
   NH3 [extracellular space] <=> NH3 [cytosol]
   Genes: UYI76712.1

22. potassium irreversible transport via proton symporter, EC 2.A.37.-.-
   K+ [extracellular space] + H+ [extracellular space] <=> K+ [cytosol] + H+ [cytosol]
   Genes: UYI73739.1 or UYI73740.1

23. oligopeptide-transporting ATPase, EC 3.6.3.23, 3.A.1.5.-
   Gly-Met [extracellular space] + H2O [cytosol] + ATP [cytosol] => Gly-Met [cytosol] + ADP [cytosol] + Phosphate [cytosol] + H+ [cytosol]
   Genes: UYI75587.1

24. phosphate-transporting ATPase, EC 3.6.3.27, 3.A.1.7.-, 7.3.2.1
   Phosphate [extracellular space] + H2O [cytosol] + ATP [cytosol] => ADP [cytosol] + 2 Phosphate [cytosol] + H+ [cytosol]
   Genes: UYI76590.1 or UYI76591.1 or UYI76593.1 or UYI73780.1 or UYI73619.1 or UYI76351.1 or UYI73781.1 or UYI76592.1

25. cytochrome oxidase bo3 (ubiquinol-8: 2.5 protons)
   0.5 O2 [cytosol] + 2.5 H+ [cytosol] + Ubiquinol-8 [cytosol] => H2O [cytosol] + 2.5 H+ [extracellular space] + Ubiquinone-8 [cytosol]
   Genes: UYI75010.1 or (UYI72705.1 and UYI72706.1)

26. Transport of deoxyadenosine, extracellular
   Deoxyadenosine [extracellular space] + H+ [extracellular space] <=> Deoxyadenosine [cytosol] + H+ [cytosol]
   Genes: UYI73615.1

27. Uridine permease
   Uridine [extracellular space] + H+ [extracellular space] <=> H+ [cytosol] + Uridine [cytosol]
   Genes: UYI73615.1

28. oligopeptide-transporting ATPase, EC 3.6.3.23, 3.A.1.5.-
   ala-L-asp-L [extracellular space] + H2O [cytosol] + ATP [cytosol] => ala-L-asp-L [cytosol] + ADP [cytosol] + Phosphate [cytosol] + H+ [cytosol]
   Genes: UYI75587.1

29. Transport of deoxycytidine, extracellular
   Deoxycytidine [extracellular space] + H+ [extracellular space] <=> H+ [cytosol] + Deoxycytidine [cytosol]
   Genes: UYI73615.1

30. Galactitol transport via PEP:Pyr PTS
   Dulcose [extracellular space] + Phosphoenolpyruvate [cytosol] <=> Galactitol 1-phosphate [cytosol] + Pyruvate [cytosol]
   Genes: UYI73730.1

31. Gly-Phe ABC transporters, EC 3.A.1.5.-
   Gly-Phe [extracellular space] + H2O [cytosol] + ATP [cytosol] => ADP [cytosol] + Phosphate [cytosol] + H+ [cytosol] + Gly-Phe [cytosol]
   Genes: UYI75587.1

32. spermidine transport via ABC system, EC 3.6.3.31
   Spermidine [extracellular space] + H2O [cytosol] + ATP [cytosol] => ADP [cytosol] + Phosphate [cytosol] + H+ [cytosol] + Spermidine [cytosol]
   Genes: UYI76630.1 or UYI76631.1 or UYI76629.1

33. D-xylose transport in via proton symport
   Xylose [extracellular space] + H+ [extracellular space] <=> H+ [cytosol] + Xylose [cytosol]
   Genes: UYI77015.1

34. Butyro-betaine ABC transport
   Butyro-betaine [extracellular space] + H2O [cytosol] + ATP [cytosol] => Butyro-betaine [cytosol] + ADP [cytosol] + Phosphate [cytosol] + H+ [cytosol]
   Genes: UYI76157.1 and UYI76158.1 and UYI76156.1

35. Gly-Cys ABC transporters, EC 3.A.1.5.-
   Gly-Cys [extracellular space] + H2O [cytosol] + ATP [cytosol] => ADP [cytosol] + Phosphate [cytosol] + H+ [cytosol] + Gly-Cys [cytosol]
   Genes: UYI75587.1

36. deoxyguanosine transport in via proton symport (periplasm)
   Deoxyguanosine [extracellular space] + H+ [extracellular space] <=> H+ [cytosol] + Deoxyguanosine [cytosol]
   Genes: UYI73615.1

37. putrescine transport via ABC system, EC 3.6.3.31
   Putrescine [extracellular space] + H2O [cytosol] + ATP [cytosol] => Putrescine [cytosol] + ADP [cytosol] + Phosphate [cytosol] + H+ [cytosol]
   Genes: UYI76630.1 or UYI76631.1 or UYI76629.1

38. D-glucuronate transport via proton symport, reversible, EC 2.A.1.14.-
   Glucuronate [extracellular space] + H+ [extracellular space] <=> Glucuronate [cytosol] + H+ [cytosol]
   Genes: UYI73732.1

39. Xanthine ion-coupled transport, EC 2.A.40.-.-
   XAN [extracellular space] + H+ [extracellular space] <=> H+ [cytosol] + XAN [cytosol]
   Genes: UYI73476.1

40. NADH dehydrogenase (ubiquinone-8 & 3.5 protons), EC 1.6.5.3
   NADH [cytosol] + 4.5 H+ [cytosol] + Ubiquinone-8 [cytosol] <=> NAD [cytosol] + 3.5 H+ [extracellular space] + Ubiquinol-8 [cytosol]
   Genes: UYI73766.1 and UYI73772.1 and UYI73764.1 and UYI73767.1 and UYI73766.1 and UYI73765.1 and UYI73769.1 and UYI73770.1 and UYI73773.1 and UYI73768.1 and UYI73771.1

41. oligopeptide-transporting ATPase, EC 3.6.3.23, 3.A.1.5.-
   Gly-Gln [extracellular space] + H2O [cytosol] + ATP [cytosol] => ADP [cytosol] + Phosphate [cytosol] + H+ [cytosol] + Gly-Gln [cytosol]
   Genes: UYI75587.1

42. deoxyinosine transport in via proton symport (periplasm)
   Deoxyinosine [extracellular space] + H+ [extracellular space] <=> Deoxyinosine [cytosol] + H+ [cytosol]
   Genes: UYI73615.1

43. D-galacturonate transport via proton symport, reversible, EC 2.A.1.14.-
   D-Galacturonate [extracellular space] + H+ [extracellular space] <=> H+ [cytosol] + D-Galacturonate [cytosol]
   Genes: UYI73732.1

44. K(+)-importing ATPase, EC 3.6.3.10, 3.6.3.12, 7.2.2.d
   H2O [cytosol] + ATP [cytosol] + K+ [extracellular space] => ADP [cytosol] + Phosphate [cytosol] + H+ [cytosol] + K+ [cytosol]
   Genes: UYI75541.1 or UYI75542.1 or UYI75540.1

45. iron (II) transport via diffusion (extracellular to periplasm)
   Fe2+ [cytosol] <=> Fe2+ [extracellular space]
   Genes: UYI76279.1

46. L-lactate reversible transport via proton symport
   L-Lactate [extracellular space] + H+ [extracellular space] <=> L-Lactate [cytosol] + H+ [cytosol]
   Genes: UYI76442.1

47. Glycine betaine transport via ABC system, EC 3.A.1.12.-
   BET [extracellular space] + H2O [cytosol] + ATP [cytosol] => BET [cytosol] + ADP [cytosol] + Phosphate [cytosol] + H+ [cytosol]
   Genes: (UYI76157.1 and UYI76158.1 and UYI76156.1) or UYI76156.1

48. Inorganic phosphate transporter, EC 2.A.20.-.-
   Phosphate [cytosol] + H+ [cytosol] => Phosphate [extracellular space] + H+ [extracellular space]
   Genes: UYI73360.1 or UYI76050.1

49. Gly-Try ABC transporters, EC 3.A.1.5.-
   Gly-Tyr [extracellular space] + H2O [cytosol] + ATP [cytosol] => ADP [cytosol] + Phosphate [cytosol] + H+ [cytosol] + Gly-Tyr [cytosol]
   Genes: UYI75587.1

50. Proton sodium antiport
   H+ [cytosol] + Na+ [extracellular space] <=> H+ [extracellular space] + Na+ [cytosol]
   Genes: UYI76143.1 or UYI75603.1 or UYI73211.1 or UYI76901.1 or UYI74280.1 or UYI76859.1 or UYI76143.1 or UYI75603.1 or UYI73211.1 or UYI76901.1 or UYI74280.1

51. manganese transport in via proton symport, EC 2.A.55.-.-
   Mn2+ [extracellular space] + H+ [extracellular space] => Mn2+ [cytosol] + H+ [cytosol]
   Genes: UYI76801.1

52. cobalt (Co+2) transport via diffusion (extracellular to periplasm)
   Co2+ [cytosol] <=> Co2+ [extracellular space]
   Genes: UYI73306.1

53. Guanosine ion-coupled transport
   Guanosine [extracellular space] + H+ [extracellular space] <=> H+ [cytosol] + Guanosine [cytosol]
   Genes: UYI73615.1

54. arsenobetaine transport in via ABC system
   ARSENOBETAINE [extracellular space] + H2O [cytosol] + ATP [cytosol] => ARSENOBETAINE [cytosol] + ADP [cytosol] + Phosphate [cytosol] + H+ [cytosol]
   Genes: UYI76157.1 and UYI76158.1 and UYI76156.1

55. Mercury (Hg+2) ABC transporter (periplasm)
   Hg2+ [cytosol] + H2O [cytosol] + ATP [cytosol] => Hg2+ [extracellular space] + ADP [cytosol] + Phosphate [cytosol] + H+ [cytosol]
   Genes: UYI75439.1 or UYI72634.1

56. oligopeptide-transporting ATPase, EC 3.6.3.23, 3.A.1.5.-
   Ala-Leu [extracellular space] + H2O [cytosol] + ATP [cytosol] => ADP [cytosol] + Phosphate [cytosol] + H+ [cytosol] + Ala-Leu [cytosol]
   Genes: UYI75587.1

57. D-malate transport in via proton symport
   D-Malate [extracellular space] + H+ [extracellular space] <=> D-Malate [cytosol] + H+ [cytosol]
   Genes: UYI72795.1

58. oligopeptide-transporting ATPase, EC 3.6.3.23
   gly-asp-L [extracellular space] + H2O [cytosol] + ATP [cytosol] => ADP [cytosol] + Phosphate [cytosol] + H+ [cytosol] + gly-asp-L [cytosol]
   Genes: UYI75587.1

59. phosphate transport in/out via three Na+ symporter, EC 2.A.58.-.-
   Phosphate [extracellular space] + 3 Na+ [extracellular space] <=> Phosphate [cytosol] + 3 Na+ [cytosol]
   Genes: UYI75427.1

60. cytochrome oxidase bd (menaquinol-8: 2 protons) (periplasm)
   0.5 O2 [cytosol] + 2 H+ [cytosol] + Menaquinol 8 [cytosol] => H2O [cytosol] + 2 H+ [extracellular space] + Menaquinone 8 [cytosol]
   Genes: UYI72705.1 or UYI72706.1 or UYI75010.1

61. Crotono-betaine ABC transport
   crotonobetaine [extracellular space] + H2O [cytosol] + ATP [cytosol] => crotonobetaine [cytosol] + ADP [cytosol] + Phosphate [cytosol] + H+ [cytosol]
   Genes: UYI76157.1 and UYI76158.1 and UYI76156.1

62. Dipeptide transport via ABC system (gly-pro-L), EC 3.A.1.5.-
   gly-pro-L [extracellular space] + H2O [cytosol] + ATP [cytosol] => ADP [cytosol] + Phosphate [cytosol] + H+ [cytosol] + gly-pro-L [cytosol]
   Genes: UYI75587.1

63. L-fucose transport via proton symport
   L-Fucose [extracellular space] + H+ [extracellular space] <=> H+ [cytosol] + L-Fucose [cytosol]
   Genes: UYI76638.1 or UYI74312.1

64. sulfate transport in via proton symport, EC 2.A.53.-.-
   Sulfate [extracellular space] + H+ [extracellular space] <=> Sulfate [cytosol] + H+ [cytosol]
   Genes: UYI74820.1

65. Gly-Leu ABC transporters, EC 3.A.1.5.-
   Gly-Leu [extracellular space] + H2O [cytosol] + ATP [cytosol] => ADP [cytosol] + Phosphate [cytosol] + H+ [cytosol] + Gly-Leu [cytosol]
   Genes: UYI75587.1

66. Biotin ABC transporter
   BIOT [extracellular space] + H2O [cytosol] + ATP [cytosol] => ADP [cytosol] + Phosphate [cytosol] + H+ [cytosol] + BIOT [cytosol]
   Genes: UYI73132.1 or UYI74847.1

67. Vitamin ABC transport
   Vitamin B12 [extracellular space] + H2O [cytosol] + ATP [cytosol] => Vitamin B12 [cytosol] + ADP [cytosol] + Phosphate [cytosol] + H+ [cytosol]
   Genes: UYI73826.1 or UYI75848.1 or UYI73827.1 or UYI75849.1 or UYI73825.1 or UYI75847.1

68. Dipeptide transport via ABC system (gly-glu)
   gly-glu-L [extracellular space] + H2O [cytosol] + ATP [cytosol] => ADP [cytosol] + Phosphate [cytosol] + H+ [cytosol] + gly-glu-L [cytosol]
   Genes: UYI75587.1

69. oligopeptide-transporting ATPase, EC 3.6.3.23, 3.A.1.5.-
   Ala-Gln [extracellular space] + H2O [cytosol] + ATP [cytosol] => ADP [cytosol] + Phosphate [cytosol] + H+ [cytosol] + Ala-Gln [cytosol]
   Genes: UYI75587.1

70. Uracil permease, EC 2.A.40.-.-
   Uracil [extracellular space] + H+ [extracellular space] <=> H+ [cytosol] + Uracil [cytosol]
   Genes: UYI76902.1 or UYI76902.1

71. Dipeptide transport via ABC system (met-ala), EC 3.A.1.5.-
   met-L-ala-L [extracellular space] + H2O [cytosol] + ATP [cytosol] => ADP [cytosol] + Phosphate [cytosol] + H+ [cytosol] + met-L-ala-L [cytosol]
   Genes: UYI75587.1

72. Dipeptide transport via ABC system (gly-asn), EC 3.A.1.5.-
   gly-asn-L [extracellular space] + H2O [cytosol] + ATP [cytosol] => gly-asn-L [cytosol] + ADP [cytosol] + Phosphate [cytosol] + H+ [cytosol]
   Genes: UYI75587.1

73. oligopeptide-transporting ATPase, EC 3.6.3.23, 3.A.1.5.-
   Ala-His [extracellular space] + H2O [cytosol] + ATP [cytosol] => ADP [cytosol] + Phosphate [cytosol] + H+ [cytosol] + Ala-His [cytosol]
   Genes: UYI75587.1

74. L-rhamnose transport via proton symport
   L-Rhamnose [extracellular space] + H+ [extracellular space] <=> H+ [cytosol] + L-Rhamnose [cytosol]
   Genes: UYI74121.1

75. L-lysine transport out via proton antiport reversible
   L-Lysine [cytosol] + H+ [extracellular space] <=> L-Lysine [extracellular space] + H+ [cytosol]
   Genes: UYI76176.1

76. adenine transport in via proton symport
   Adenine [extracellular space] + H+ [extracellular space] <=> H+ [cytosol] + Adenine [cytosol]
   Genes: UYI73615.1

77. Adenosylcobalamin transport via ABC system (periplasm), EC 3.6.3.33
   Calomide [extracellular space] + H2O [cytosol] + ATP [cytosol] => ADP [cytosol] + Phosphate [cytosol] + H+ [cytosol] + Calomide [cytosol]
   Genes: UYI73826.1 or UYI75848.1 or UYI73827.1 or UYI75849.1 or UYI73825.1 or UYI75847.1

78. D-alanyl-D-alanine (DalaDala) transport via ABC system (periplasm), EC 3.6.3.23
   Ala-Ala [extracellular space] + H2O [cytosol] + ATP [cytosol] => ADP [cytosol] + Phosphate [cytosol] + H+ [cytosol] + Ala-Ala [cytosol]
   Genes: UYI75587.1

79. TRANS-RXN-213.ce
   Oxalate [extracellular space] + Formate [cytosol] <=> Formate [extracellular space] + Oxalate [cytosol]
   Genes: UYI73551.1

80. ATP phosphohydrolase (ferric-ion-transporting), EC 3.6.3.30, 7.2.2.e
   fe3 [extracellular space] + H2O [cytosol] + ATP [cytosol] => fe3 [cytosol] + ADP [cytosol] + Phosphate [cytosol] + H+ [cytosol]

81. O2 transport via diffusion
   O2 [extracellular space] <=> O2 [cytosol]

82. Methanol diffusion
   Methanol [extracellular space] <=> Methanol [cytosol]

83. CO2 transporter via diffusion
   CO2 [extracellular space] <=> CO2 [cytosol]

84. calcium transport in/out via proton antiporter, EC 2.A.19.-.-
   Ca2+ [extracellular space] + H+ [cytosol] => Ca2+ [cytosol] + H+ [extracellular space]

85. Heme transport via ABC system
   H2O [cytosol] + ATP [cytosol] + Heme [extracellular space] => ADP [cytosol] + Phosphate [cytosol] + Heme [cytosol] + H+ [cytosol]

86. Thiamine transporter
   H+ [extracellular space] + Thiamin [extracellular space] => H+ [cytosol] + Thiamin [cytosol]

87. 1,2 diacylglycerol transport via flipping (periplasm to cytoplasm, n-C18:0)
   1,2-Diacyl-sn-glycerol dioctadecanoyl [extracellular space] => 1,2-Diacyl-sn-glycerol dioctadecanoyl [cytosol]

88. Reduced glutathione via ABC system (periplasm), EC 7.4.2.i
   H2O [cytosol] + ATP [cytosol] + GSH [extracellular space] => ADP [cytosol] + Phosphate [cytosol] + GSH [cytosol] + H+ [cytosol]

89. TRANS-RXNBWI-115525
   H+ [cytosol] + fe3 [extracellular space] => H+ [extracellular space] + fe3 [cytosol]

90. Copper transport via ABC system
   Cu2+ [extracellular space] + H2O [cytosol] + ATP [cytosol] => Cu2+ [cytosol] + ADP [cytosol] + Phosphate [cytosol] + H+ [cytosol]
   Genes: UYI75439.1 or UYI72634.1

91. Copper-transporting ATPase, EC 3.6.3.-, 3.6.3.4, 3.A.3.-.-
   H2O [cytosol] + ATP [cytosol] + Cu2+ [cytosol] => ADP [cytosol] + Phosphate [cytosol] + Cu2+ [extracellular space] + H+ [cytosol]
   Genes: UYI75439.1 or UYI72634.1

92. zinc transport via ABC system, EC 3.A.1.15.-, 7.2.2.s
   Zn2+ [extracellular space] + H2O [cytosol] + ATP [cytosol] => Zn2+ [cytosol] + ADP [cytosol] + Phosphate [cytosol] + H+ [cytosol]
   Genes: UYI74768.1 or UYI74767.1 or UYI75681.1

93. ZN2t4
   Zn2+ [cytosol] + H+ [extracellular space] + K+ [extracellular space] <=> Zn2+ [extracellular space] + H+ [cytosol] + K+ [cytosol]
   Genes: UYI76657.1

94. chloride (Cl-1) transport via diffusion (extracellular to periplasm)
   Cl- [cytosol] <=> Cl- [extracellular space]
   Genes: UYI73921.1 or UYI73921.1

95. Chloride/proton antiport
   H+ [cytosol] + 2 Cl- [extracellular space] <=> H+ [extracellular space] + 2 Cl- [cytosol]
   Genes: UYI73346.1

96. magnesium transport in/out via permease (no H+), EC 1.A.35.-.-
   Mg [cytosol] <=> Mg [extracellular space]
   Genes: UYI73306.1

97. Mg2+-importing ATPase, EC 3.6.3.2, 7.2.2.m
   H2O [cytosol] + ATP [cytosol] + Mg [extracellular space] => ADP [cytosol] + Phosphate [cytosol] + H+ [cytosol] + Mg [cytosol]

98. magnesium (Mg+2) transport in/out via proton antiport (periplasm)
   2 H+ [cytosol] + Mg [extracellular space] => 2 H+ [extracellular space] + Mg [cytosol]

Subsystem: Transport